HOP92 (SysBioChalmers/EnzymeConstrained_humanModels): Steroid metabolism
Organism: Homo sapiens
26 reactions and 34 genes.

1. 3Alpha, 7Alpha, 12Alpha-Trihydroxy-5Beta-Cholest-24-Enoyl Coenzyme A Hydratase (HMR_1644), EC 4.2.1.107
   3alpha,7alpha,12alpha-trihydroxy-5beta-cholest-24-enoyl-CoA + H2O → (24R,25R)3alpha,7alpha,12alpha,24-tetrahydroxy-5beta-cholestanoyl-CoA  (mitochondria)
   Genes: ACAA1 and EHHADH and HSD17B4
   Evidence: PMID 10709654

2. 3-Hydroxyacyl Coenzyme A Dehydrogenase (HMR_1651), EC 1.1.1.35, 1.1.1.211
   (24R,25R)3alpha,7alpha,12alpha,24-tetrahydroxy-5beta-cholestanoyl-CoA + NAD+ ⇌ 3alpha,7alpha,12alpha-trihydroxy-5beta-24-oxocholestanoyl-CoA + H+ + NADH  (mitochondria)
   Genes: HSD17B10 and HADHA and HADH
   Evidence: PMID 10709654

3. HMR_1920, EC 3.1.6.2
   cholesterol-sulfate + H2O → cholesterol + H+ + sulfate  (cytosol)
   Genes: STS
   Evidence: PMID 1606923, 10049998

4. HMR_1924
   cholesterol + STAR → cholesterol-STAR  (cytosol)
   Genes: STARD7 or STARD8 or STARD13 or STARD9 or STARD4 or STARD5 or STARD10
   Evidence: PMID 15897605

5. HMR_1926
   cholesterol-STAR → cholesterol + STAR  (mitochondria)
   Evidence: PMID 16973755

6. HMR 1927 (HMR_1927), EC 1.14.13.-
   cholesterol + H+ + NADPH + O2 → 22beta-hydroxycholesterol + H2O + NADP+  (mitochondria)
   Genes: COQ6 or CYP4V2
   Evidence: PMID 9578606, 3024157

7. HMR_2003, EC 1.1.1.213
   3alpha-hydroxy-5alpha-pregnan-20-one + NADP+ ⇌ 5alpha-pregnane-3,20-dione + H+ + NADPH  (cytosol)
   Genes: AKR1C2 or AKR1C1 or AKR1C3

8. Transferred to 1.3.1.30 And 1.3.1.22 (HMR_2002)
   5alpha-pregnane-3,20-dione + NADP+ ⇌ H+ + NADPH + progesterone  (cytosol)
   Genes: SRD5A3 or SRD5A1

9. HMR_7976
   H+ + NADPH + progesterone → 20alpha-hydroxy-4-pregnen-3-one + NADP+  (cytosol)
   Genes: AKR1C1

10. HMR_10066
   20alpha-hydroxy-4-pregnen-3-one + NAD+ → H+ + NADH + progesterone  (cytosol)
   Genes: AKR1C1
   Evidence: PMID 11013348, 6935192, 10557352, 8172618

11. HMR_7942, EC 1.1.1.146
   cortisone + H+ + NADPH ⇌ cortisol + NADP+  (endoplasmic reticulum)
   Genes: HSD11B1

12. HMR_7954, EC 5.3.3.1
   dehydroepiandrosterone + NAD+ → 4-androstene-3,17-dione + H+ + NADH  (endoplasmic reticulum)
   Genes: HSD3B1

13. HMR_7940
   4-androstene-3,17-dione + NADPH + 2 O2 → estrone + formate + 2 H2O + NADP+  (endoplasmic reticulum)
   Genes: CYP1B1 or CYP1A1 or CYP2U1 or CYP2S1

14. HMR_7962, EC 2.4.1.17
   estrone + UDP-glucuronate → estrone-glucuronide + UDP  (endoplasmic reticulum)
   Genes: UGT1A1

15. HMR_7968, EC 1.1.1.62, 1.1.1.64
   estrone + H+ + NADH → estradiol-17beta + NAD+  (endoplasmic reticulum)
   Genes: HSD17B1 or HSD17B7 or HSD17B12 or HSD17B11 or HSD17B8

16. 17Beta-Estradiol 17-Dehydrogenase (HMR_2041), EC 1.1.1.62, 1.1.1.64
   estrone [endoplasmic reticulum] + H+ [cytosol] + NADPH [endoplasmic reticulum] → estradiol-17beta [endoplasmic reticulum] + NADP+ [endoplasmic reticulum]
   Genes: HSD17B1 or HSD17B7 or HSD17B12 or HSD17B11 or HSD17B8
   Evidence: PMID 19027824

17. Testicular 17-Beta-Hydroxysteroid Dehydrogenase (HSD17B7r), EC 1.1.1.62
   estrone + H+ + NADPH → estradiol-17beta + NADP+  (endoplasmic reticulum)
   Genes: HSD17B7
   Evidence: PMID 12732193

18. HMR_7955, EC 1.1.1.239
   4-androstene-3,17-dione + H+ + NADH → NAD+ + testosterone  (endoplasmic reticulum)
   Genes: HSD17B8

19. HMR_7941
   NADPH + 2 O2 + testosterone → estradiol-17beta + formate + 2 H2O + NADP+  (endoplasmic reticulum)
   Genes: CYP1B1 or CYP1A1 or CYP2U1 or CYP2S1

20. HMR_7957, EC 1.14.14.1
   H+ + NADPH + O2 + testosterone → 19-hydroxytestosterone + H2O + NADP+  (endoplasmic reticulum)
   Genes: CYP1B1 or CYP1A1 or CYP2U1 or CYP2S1

21. HMR_7959, EC 2.4.1.17
   testosterone + UDP-glucuronate → testosterone glucuronide + UDP  (endoplasmic reticulum)
   Genes: UGT2B28

22. HMR_7965, EC 2.4.1.17
   androsterone + UDP-glucuronate → androsterone-glucuronide + UDP  (endoplasmic reticulum)
   Genes: UGT2B28

23. HMR_7970, EC 1.1.1.270
   androsterone + H+ + NADPH + 1.5 O2 → 16alpha-hydroxydehydroepiandrosterone + 2 H2O + NADP+  (endoplasmic reticulum)
   Genes: HSD17B7

24. HMR_7987, EC 2.4.1.17
   5-alpha-dihydrotestosterone + UDP-glucuronate → 5alpha-dihydrotestosterone-glucuronide + UDP  (endoplasmic reticulum)
   Genes: UGT2B28

25. ESTR2r, EC 6.2.1.2
   16alpha-hydroxyestrone + H+ + NADH → estriol + NAD+  (endoplasmic reticulum)

26. HMR_7984, EC 2.4.1.17
   estriol + UDP-glucuronate → 16-glucuronide-estriol + UDP  (endoplasmic reticulum)
   Genes: UGT2B28